One subsystem of output_orthofinder_from_LF82 (PaulineGHG/aucomana), a genome-scale metabolic model of an organism or community that the file does not name: 9 reactions and 10 genes.

- 2-phospho-D-glycerate <-> H2O + phosphoenolpyruvate in the cytosol. enolase, encoded by ECIAI1_2887.
- phosphoenolpyruvate + hydrogencarbonate -> phosphate + oxaloacetate in the cytosol. Phosphoenolpyruvate carboxylase, encoded by ECIAI1_4164.
- H+ + phosphoenolpyruvate + ADP -> pyruvate + ATP in the cytosol. Pyruvate kinase II, encoded by (ECIAI1_1927) or (ECIAI1_1728).
- H2O + ATP + pyruvate <-> 2 H+ + phosphate + phosphoenolpyruvate + AMP in the cytosol. Phosphoenolpyruvate synthase, encoded by ECIAI1_1756.
- 2-phospho-D-glycerate <-> 3-phospho-D-glycerate in the cytosol. phosphoglycerate mutase gpmB, encoded by ECIAI1_4620.
- β-D-fructose 1,6-bisphosphate <-> glycerone phosphate + D-glyceraldehyde 3-phosphate in the cytosol. Fructose-bisphosphate aldolase, encoded by ECIAI1_3045.
- D-glyceraldehyde 3-phosphate <-> glycerone phosphate in the cytosol. Triosephosphate isomerase, encoded by ECIAI1_4124.
- D-glucopyranose 6-phosphate <-> β-D-fructofuranose 6-phosphate in the cytosol. glucose-6-phosphate isomerase, encoded by ECIAI1_4250.
- hydrogencarbonate + H+ <-> CO2 + H2O in the cytosol. Carbonic anhydrase 2, encoded by ECIAI1_0124.

Subsystem: gluconeogenesis II (Methanobacterium thermoautotrophicum)